Streptomycin biosynthesis - Vreelandella sp. F11
KEGG pathway vre00521
Organism: Vreelandella sp. F11 (Prokaryotes > Bacteria > other Gammaproteobacteria > Vreelandella)
Genes are placed on KEGG's reference pathway by orthology. The organism may not use every step.
Only part of this genome's gene assignments is listed here.
Class: Metabolism > Biosynthesis of other secondary metabolites

Reactions:
* dTDP-glucose => dTDP-4-oxo-6-deoxy-D-glucose. dTDP-glucose <=> dTDP-4-oxo-6-deoxy-D-glucose + H2O (R06513, EC 4.2.1.46). Catalysed by dTDP-glucose 4,6-dehydratase: rfbB (ACFIOZ_07230), rfbB (ACFIOZ_07285).
* D-Glucose 1-phosphate <=> D-Glucose 6-phosphate (R08639, EC 5.4.2.2). Catalysed by phosphoglucomutase: pgm (ACFIOZ_07375); phosphomannomutase / phosphoglucomutase: ACFIOZ_02470.
* myo-Inositol => 2,4,6/3,5-Pentahydroxycyclohexanone. myo-Inositol + NAD+ <=> 2,4,6/3,5-Pentahydroxycyclohexanone + NADH + H+ (R01183, EC 1.1.1.18). Catalysed by myo-inositol 2-dehydrogenase / D-chiro-inositol 1-dehydrogenase: iolG (ACFIOZ_19630).
* D-Glucose => D-Glucose 6-phosphate. ATP + D-Glucose <=> ADP + D-Glucose 6-phosphate (R00299, EC 2.7.1.2). Catalysed by glucokinase: glk (ACFIOZ_13005).

Modules complete in this genome:
* dTDP-L-Rha biosynthesis, Glc-1P => dTDP-L-Rha (M00793)
